Arginine and proline metabolism in Corynebacterium glutamicum ATCC 13032
Subsystem of eciCW773-isozyme (HanhanXioyoge/ECOMAP), a genome-scale metabolic model of Corynebacterium glutamicum ATCC 13032. It holds 22 reactions and 17 genes.
The model file names no subsystems; reactions are grouped by the subsystem or pathway that their identifiers have in BiGG, VMH, KEGG or MetaCyc, so a group may be only a fragment of its pathway.

- 2 ATP + L-Glutamine + H2O + Bicarbonate + 0.0338703 prot_pool → 2 ADP + Carbamoyl phosphate + L-Glutamate + 2 H+ + Phosphate in the cytosol. carbamoyl-phosphate synthase (glutamine-hydrolysing) (EC 6.3.5.5), encoded by Cgl1609 and Cgl1610.
- Carbamoyl phosphate + Ornithine + 0.00280466 prot_pool → L-Citrulline + H+ + Phosphate in the cytosol. ornithine carbamoyltransferase (EC 2.1.3.3), encoded by Cgl1398.
- L-Aspartate + ATP + L-Citrulline + 2.8425 prot_pool → AMP + N(omega)-(L-Arginino)succinate + H+ + Diphosphate in the cytosol. argininosuccinate synthase (EC 6.3.4.5), encoded by Cgl1400.
- N(omega)-(L-Arginino)succinate + 0.00483902 prot_pool → L-Arginine + Fumarate in the cytosol. argininosuccinate lyase (EC 4.3.2.1), encoded by Cgl1401.
- L-Arginine + Fumarate + 0.00483902 prot_pool → N(omega)-(L-Arginino)succinate in the cytosol. argininosuccinate lyase (reversible) (EC 4.3.2.1), encoded by Cgl1401.
- L-Citrulline + H+ + Phosphate + 0.105954 prot_pool → Carbamoyl phosphate + Ornithine in the cytosol. ornithine carbamoyltransferase (reversible) (EC 2.1.3.3), encoded by Cgl1398.
- Acetyl-CoA + L-Glutamate + 50.1439 prot_pool → N-Acetyl-L-glutamate + CoA + H+ in the cytosol. N-acetylglutamate synthase (EC 2.3.1.1), encoded by Cgl1395.
- N-Acetyl-L-glutamate + ATP + 0.191488 prot_pool → N-Acetyl-L-glutamyl 5-phosphate + ADP in the cytosol. acetylglutamate kinase (EC 2.7.2.8), encoded by Cgl1396.
- N-Acetyl-L-glutamyl 5-phosphate + H+ + NADPH + 6.74873 prot_pool → N-Acetyl-L-glutamate 5-semialdehyde + NADP+ + Phosphate in the cytosol. N-acetyl-g-glutamyl-phosphate reductase (reversible) (EC 1.2.1.38), encoded by Cgl1394.
- N-Acetyl-L-glutamate 5-semialdehyde + L-Glutamate + 14.7692 prot_pool → N2-Acetyl-L-ornithine + 2-Oxoglutarate in the cytosol. acetylornithine transaminase (reversible) (EC 2.6.1.11), encoded by Cgl1397.
- N2-Acetyl-L-ornithine + H2O + 0.00349211 prot_pool → Acetate + Ornithine in the cytosol. acetylornithine deacetylase (EC 3.5.1.16), encoded by Cgl2829.
- N2-Acetyl-L-ornithine + 2-Oxoglutarate + 14.7692 prot_pool → N-Acetyl-L-glutamate 5-semialdehyde + L-Glutamate in the cytosol. acetylornithine transaminase (EC 2.6.1.11), encoded by Cgl1397.
- N-Acetyl-L-glutamate 5-semialdehyde + NADP+ + Phosphate + 6.74873 prot_pool → N-Acetyl-L-glutamyl 5-phosphate + H+ + NADPH in the cytosol. N-acetyl-g-glutamyl-phosphate reductase (EC 1.2.1.38), encoded by Cgl1394.
- ATP + L-Glutamate + 0.604408 prot_pool → ADP + L-Glutamate 5-phosphate in the cytosol. glutamate 5-kinase (EC 2.7.2.11), encoded by Cgl2356.
- L-Glutamate 5-phosphate + H+ + NADPH + 0.142804 prot_pool → L-Glutamate 5-semialdehyde + NADP+ + Phosphate in the cytosol. glutamate-5-semialdehyde dehydrogenase (EC 1.2.1.41), encoded by Cgl2354.
- L-Glutamate 5-semialdehyde → 1-Pyrroline-5-carboxylate + H2O + H+ in the cytosol. L-glutamate 5-semialdehyde dehydratase (spontaneous), no gene assigned.
- 1-Pyrroline-5-carboxylate + 2 H2O + NAD+ + 1.40358 prot_pool → L-Glutamate + H+ + NADH in the cytosol. 1-pyrroline-5-carboxylate dehydrogenase (EC 1.2.1.88), encoded by Cgl0099.
- 1-Pyrroline-5-carboxylate + 2 H+ + NADPH + 0.0173677 prot_pool → NADP+ + L-Proline in the cytosol. pyrroline-5-carboxylate reductase (EC 1.5.1.2), encoded by Cgl0410.
- FAD + L-Proline + 0.126221 prot_pool → 1-Pyrroline-5-carboxylate + FADH2 + H+ in the cytosol. Proline dehydrogenase (EC 1.5.99.8), encoded by Cgl0099.
- 4-Aminobutanoate + 2-Oxoglutarate + 0.27255 prot_pool → L-Glutamate + Succinic semialdehyde in the cytosol. 4-aminobutyrate transaminase (EC 2.6.1.19), encoded by Cgl0479.
- S-Adenosylmethioninamine + Putrescine + 1.35756 prot_pool → 5-Methylthioadenosine + H+ + Spermidine in the cytosol. spermidine synthase (EC 2.5.1.16), encoded by Cgl2702.
- Acetyl-CoA + Spermidine + 1.10096 prot_pool → N1-Acetylspermidine + CoA + H+ in the cytosol. Spermidine acetyltransferase (EC 2.3.1.57), encoded by Cgl1237.